Pathway: Tyrosine metabolism - Streptomyces sp. F41
KEGG pathway stfi00350
Organism: Streptomyces sp. F41 (Prokaryotes > Bacteria > Actinomycetota > Streptomyces)
Genes are placed on KEGG's reference pathway by orthology. The organism may not use every step.
Only part of this genome's gene assignments is listed here.
Class: Metabolism > Amino acid metabolism

[Reactions]
Homogentisate => 4-Maleylacetoacetate. Homogentisate + Oxygen <=> 4-Maleylacetoacetate (R02519, EC 1.13.11.5). Catalysed by homogentisate 1,2-dioxygenase: hmgA (WID27_30935).
4-Fumarylacetoacetate => Acetoacetate + Fumarate. Acetoacetate + Fumarate <=> 4-Fumarylacetoacetate + H2O (R01364, EC 3.7.1.2). Catalysed by fumarylacetoacetase: fahA (WID27_15105).
